Histidine metabolism in Yarrowia lipolytica
Subsystem of v4.1.2 (Halion1/dFBA-Y.lipo), a genome-scale metabolic model of Yarrowia lipolytica. It holds 20 reactions and 11 genes.

1. aldehyde dehydrogenase (3-aminopropanal, NAD), EC 1.2.1.3
   H2O + NAD + 3-aminopropanal -> beta-alanine + 2 H+ + NADH  (cytoplasm)
   Genes: YALI0C03025g or YALI0D07942g or YALI0E00264g or YALI0F04444g
   Evidence: PMID 12586697
   Note: Reaction included due to bidirectional BLAST with S. cerevisiae gene, added by getModelFromHomology

2. aldehyde dehydrogenase (acetaldehyde, NADP), EC 1.2.1.4
   acetaldehyde + H2O + NADP(+) -> acetate + 2 H+ + NADPH  (cytoplasm)
   Genes: YALI0C03025g or YALI0D07942g or YALI0E00264g or YALI0F04444g
   Evidence: PMID 15256563
   Note: Reaction included due to orthology with S. cerevisiae gene, added by getModelFromHomology

3. aldehyde dehydrogenase (acetylaldehyde, NAD), EC 1.2.1.5
   acetaldehyde + H2O + NAD -> acetate + 2 H+ + NADH  (mitochondrion)
   Genes: YALI0C03025g or YALI0D07942g or YALI0E00264g or YALI0F04444g
   Evidence: PMID 15256563
   Note: Reaction included due to orthology with S. cerevisiae gene, added by getModelFromHomology

4. aldehyde dehydrogenase (acetylaldehyde, NADP), EC 1.2.1.5
   acetaldehyde + H2O + NADP(+) -> acetate + 2 H+ + NADPH  (mitochondrion)
   Genes: YALI0C03025g or YALI0D07942g or YALI0E00264g or YALI0F04444g
   Evidence: PMID 15256563
   Note: Reaction included due to orthology with S. cerevisiae gene, added by getModelFromHomology

5. aldehyde dehydrogenase (indole-3-acetaldehyde, NAD), EC 1.2.1.5
   H2O + indol-3-ylacetaldehyde + NAD -> 2 H+ + indole-3-acetate + NADH  (mitochondrion)
   Genes: YALI0C03025g or YALI0D07942g or YALI0E00264g or YALI0F04444g
   Note: Reaction included due to orthology with S. cerevisiae gene, added by getModelFromHomology

6. aldehyde dehydrogenase (indole-3-acetaldehyde, NADP), EC 1.2.1.4
   H2O + indol-3-ylacetaldehyde + NADP(+) -> 2 H+ + indole-3-acetate + NADPH  (cytoplasm)
   Genes: YALI0C03025g or YALI0D07942g or YALI0E00264g or YALI0F04444g
   Note: Reaction included due to orthology with S. cerevisiae gene, added by getModelFromHomology

7. aldehyde dehydrogenase (indole-3-acetaldehyde, NADP), EC 1.2.1.5
   H2O + indol-3-ylacetaldehyde + NADP(+) -> 2 H+ + indole-3-acetate + NADPH  (mitochondrion)
   Genes: YALI0C03025g or YALI0D07942g or YALI0E00264g or YALI0F04444g
   Evidence: PMID 9675847
   Note: Reaction included due to orthology with S. cerevisiae gene, added by getModelFromHomology

8. aldehyde dehydrogenase (phenylacetaldehyde, NAD), EC 1.2.1.3
   H2O + NAD + phenylacetaldehyde -> 2 H+ + NADH + phenylacetic acid  (cytoplasm)
   Genes: YALI0C03025g or YALI0D07942g or YALI0E00264g or YALI0F04444g
   Evidence: PMID 8801420
   Note: Reaction included due to bidirectional BLAST with S. cerevisiae gene, added by getModelFromHomology

9. Aminobutyraldehyde dehydrogenase, EC 1.2.1.5
   4-aminobutanal + H2O + NAD -> gamma-aminobutyrate + 2 H+ + NADH  (mitochondrion)
   Genes: YALI0C03025g or YALI0D07942g or YALI0E00264g or YALI0F04444g

10. ATP phosphoribosyltransferase, EC 2.4.2.17
   ATP + PRPP -> diphosphate + 5-phosphoribosyl-ATP  (cytoplasm)
   Genes: YALI0C05170g
   Note: Reaction included due to bidirectional BLAST with S. cerevisiae gene, added by getModelFromHomology

11. phosphoribosyl-ATP pyrophosphatase, EC 1.1.1.23, 3.5.4.19, 3.6.1.31
   H2O + 5-phosphoribosyl-ATP -> diphosphate + H+ + 1-(5-phosphoribosyl)-5'-AMP  (cytoplasm)
   Genes: YALI0A15950g
   Note: Reaction included due to bidirectional BLAST with S. cerevisiae gene, added by getModelFromHomology

12. phosphoribosyl-AMP cyclohydrolase, EC 1.1.1.23, 3.5.4.19, 3.6.1.31
   H2O + 1-(5-phosphoribosyl)-5'-AMP -> 1-(5-phospho-D-ribosyl)-5-[(5-phospho-D-ribosylamino)methylideneamino]imidazole-4-carboxamide  (cytoplasm)
   Genes: YALI0A15950g
   Evidence: PMID 7049842
   Note: Reaction included due to bidirectional BLAST with S. cerevisiae gene, added by getModelFromHomology

13. 1-(5-phosphoribosyl)-5-[(5-phosphoribosylamino)methylideneamino)imidazole-4-carboxamide isomerase, EC 5.3.1.16
   1-(5-phospho-D-ribosyl)-5-[(5-phospho-D-ribosylamino)methylideneamino]imidazole-4-carboxamide -> 5-[(5-phospho-1-deoxy-D-ribulos-1-ylamino)methylideneamino]-1-(5-phospho-D-ribosyl)imidazole-4-carboxamide  (cytoplasm)
   Genes: YALI0F05192g
   Note: Reaction included due to orthology and bidirectional BLAST with S. cerevisiae gene, added by getModelFromHomology

14. Imidazole-glycerol-3-phosphate synthase, EC 2.4.2.-, 4.1.3.-
   5-[(5-phospho-1-deoxy-D-ribulos-1-ylamino)methylideneamino]-1-(5-phospho-D-ribosyl)imidazole-4-carboxamide + L-glutamine -> AICAR + D-erythro-1-(imidazol-4-yl)glycerol 3-phosphate + H+ + L-glutamate  (cytoplasm)
   Genes: YALI0C07128g
   Note: Reaction included due to orthology and bidirectional BLAST with S. cerevisiae gene, added by getModelFromHomology

15. imidazoleglycerol-phosphate dehydratase, EC 4.2.1.19
   D-erythro-1-(imidazol-4-yl)glycerol 3-phosphate -> 3-(imidazol-4-yl)-2-oxopropyl dihydrogen phosphate + H2O  (cytoplasm)
   Genes: YALI0E33957g
   Note: Reaction included due to orthology and bidirectional BLAST with S. cerevisiae gene, added by getModelFromHomology

16. histidinol-phosphate transaminase, EC 2.6.1.9
   3-(imidazol-4-yl)-2-oxopropyl dihydrogen phosphate + L-glutamate -> 2-oxoglutarate + L-histidinol phosphate  (cytoplasm)
   Genes: YALI0E01254g
   Note: Reaction included due to orthology and bidirectional BLAST with S. cerevisiae gene, added by getModelFromHomology

17. histidinol-phosphatase, EC 3.1.3.15
   H2O + L-histidinol phosphate -> phosphate + L-histidinol  (cytoplasm)
   Genes: YALI0E05049g
   Note: Identified by MENECO to produce biomass components

18. histidinol dehydrogenase, EC 1.1.1.23, 3.5.4.19, 3.6.1.31
   H2O + 2 NAD + L-histidinol -> 3 H+ + L-histidine + 2 NADH  (cytoplasm)
   Genes: YALI0A15950g
   Note: Reaction included due to bidirectional BLAST with S. cerevisiae gene, added by getModelFromHomology

19. acetaldehyde dehydrogenase, EC 1.2.1.3
   acetaldehyde + H2O + NAD -> acetate + H+ + NADH  (cytoplasm)
   Genes: YALI0C03025g or YALI0D07942g or YALI0E00264g or YALI0F04444g
   Note: Reaction included due to bidirectional BLAST with S. cerevisiae gene, added by getModelFromHomology

20. raffinose invertase, EC 5.3.1.16
   raffinose -> D-fructose + melibiose  (extracellular)
   Genes: YALI0F05192g
   Evidence: PMID 4967422
   Note: Reaction included due to orthology and bidirectional BLAST with S. cerevisiae gene, added by getModelFromHomology

Genes: YALI0F05192g, YALI0C03025g, YALI0D07942g, YALI0E00264g, YALI0F04444g, YALI0C05170g, YALI0A15950g, YALI0E05049g, YALI0E01254g, YALI0C07128g, YALI0E33957g